sucrose degradation III (sucrose invertase) in an organism or community that the file does not name
Subsystem of bsubtilis (hollowjellyfish0405/GEM-Analysis-gapseq-AlphaGEM-Zebrafish), a genome-scale metabolic model of an organism or community that the file does not name. It holds 12 reactions and 7 genes.

- H2O + Sucrose => D-Glucose + D-Fructose in the cytosol. sucrose glucohydrolase (EC 3.2.1.26, 3.2.1.48), encoded by sp_O06988_O06988 or sp_O07003_O07003 or sp_P05656_P05656 or sp_P07819_P07819. KEGG R00801, R06087; MetaNetX MNXR104638.
- D-Glucose + ATP => H+ + ADP + D-glucose-6-phosphate in the cytosol. ATP:D-glucose 6-phosphotransferase (EC 2.7.1.1, 2.7.1.2), encoded by sp_P54495_P54495. KEGG R00299; MetaNetX MNXR100612.
- D-glucose-6-phosphate <=> D-fructose-6-phosphate in the cytosol. D-glucose-6-phosphate aldose-ketose-isomerase (EC 5.3.1.9), encoded by sp_P80860_P80860. KEGG R00771; MetaNetX MNXR106678.
- beta-D-Glucose 6-phosphate <=> D-fructose-6-phosphate in the cytosol. beta-D-Glucose 6-phosphate ketol-isomerase (EC 5.3.1.9), encoded by sp_P80860_P80860.
- D-glucose-6-phosphate <=> beta-D-Glucose 6-phosphate in the cytosol. alpha-D-Glucose 6-phosphate ketol-isomerase (EC 5.3.1.9), encoded by sp_P80860_P80860.
- ATP + D-Fructose => H+ + ADP + D-fructose-6-phosphate in the cytosol. ATP:D-fructose 6-phosphotransferase (EC 2.7.1.4), encoded by sp_O05510_O05510. KEGG R00760; MetaNetX MNXR106668.
- ATP + D-Fructose => H+ + ADP + 6-O-phosphonato-beta-D-fructofuranose in the cytosol. ATP:D-fructose 6-phosphotransferase (EC 2.7.1.4), encoded by sp_O05510_O05510.
- 6-O-phosphonato-alpha-D-glucopyranose <=> 6-O-phosphonato-beta-D-fructofuranose in the cytosol. alpha-D-Glucose 6-phosphate ketol-isomerase (EC 5.3.1.9), encoded by sp_P80860_P80860.
- beta-D-Glucose + ATP => H+ + ADP + beta-D-Glucose 6-phosphate in the cytosol. ATP:beta-D-glucose 6-phosphotransferase (EC 2.7.1.1, 2.7.1.2), encoded by sp_P54495_P54495. KEGG R01600; MetaNetX MNXR107081.
- H2O + Sucrose => ALPHA-D-GLUCOSE + FRUCTOSE in the cytosol. sucrose alpha-glucohydrolase (EC 3.2.1.26, 3.2.1.48), encoded by sp_O07003_O07003 or sp_P05656_P05656 or sp_P07819_P07819.
- ATP + ALPHA-D-GLUCOSE => H+ + ADP + 6-O-phosphonato-alpha-D-glucopyranose in the cytosol. ATP:alpha-D-glucose 6-phosphotransferase (EC 2.7.1.1, 2.7.1.2), encoded by sp_P54495_P54495.
- ATP + FRUCTOSE => H+ + ADP + 6-O-phosphonato-beta-D-fructofuranose in the cytosol. ATP:D-fructose 6-phosphotransferase (EC 2.7.1.4), encoded by sp_O05510_O05510.